One subsystem of Lactobacillus salivarius str. Ren (Tjmoutinho/Lactobacillus), a genome-scale metabolic model of Ligilactobacillus salivarius str. Ren: 7 reactions and 4 genes.
The model file names no subsystems; reactions are grouped by the subsystem or pathway that their identifiers have in BiGG, VMH, KEGG or MetaCyc, so a group may be only a fragment of its pathway.

reaction | equation | compartment | EC | gene rule | PMID
UDP-N-acetylmuramoyl-L-alanyl-D-glutamate:L-lysine gamma-ligase (ADP-forming) | ATP + L-Lysine + UDP-N-acetylmuramoyl-L-alanyl-D-glutamate ⇌ ADP + Phosphate + H+ + UDP-N-acetylmuramoyl-L-alanyl-D-glutamyl-L-lysine | cytosol | 6.3.2.7 | 1194971_._3_._peg_._554 | -
Undecaprenyl-diphosphate phosphohydrolase | H2O + Bactoprenyl diphosphate → Phosphate + 2 H+ + Undecaprenylphosphate | cytosol | 3.6.1.27 | - | -
UDPMurAc(oyl-L-Ala-D-gamma-Glu-L-Lys-D-Ala-D-Ala):undecaprenyl-phosphate phospho-N-acetylmuramoyl-pentapeptide-transferase | Undecaprenylphosphate + UDPMurAc(oyl-L-Ala-D-gamma-Glu-L-Lys-D-Ala-D-Ala) ⇌ UMP + MurAc(oyl-L-Ala-D-gamma-Glu-L-Lys-D-Ala-D-Ala)-diphospho- undecaprenol | cytosol | 2.7.8.13 | 1194971_._3_._peg_._999 | -
UDP-N-acetylmuramoyl-L-alanyl-gamma-D-glutamyl-meso-2,6-diaminopimeloyl-D-alanyl-D-alanine:undecaprenyl-phosphate phospho-N-acetylmuramoyl-pentapeptide-transferase | Undecaprenylphosphate + UDP-N-acetylmuramoyl-L-alanyl-D-glutamyl-6-carboxy-L-lysyl-D-alanyl- D-alanine ⇌ UMP + Undecaprenyl-diphospho-N-acetylmuramoyl-L-alanyl-D-glutamyl-meso-2-6-diaminopimeloyl-D-alanyl-D-alanine | cytosol | 2.7.8.13 | 1194971_._3_._peg_._999 | -
UDP-N-acetyl-D-glucosamine:undecaprenyl-diphospho-N-acetylmuramoyl-L-alanyl-gamma-D-glutamyl-meso-2,6-diaminopimeloyl-D-alanyl-D-alanine 4-beta-N-acetylglucosaminlytransferase | UDP-N-acetylglucosamine + Undecaprenyl-diphospho-N-acetylmuramoyl-L-alanyl-D-glutamyl-meso-2-6-diaminopimeloyl-D-alanyl-D-alanine ⇌ UDP + Undecaprenyl-diphospho-N-acetylmuramoyl--N-acetylglucosamine-L-ala-D-glu-meso-2-6-diaminopimeloyl-D-ala-D-ala | cytosol | 2.4.1.227 | 1194971_._3_._peg_._997 | -
UDP-N-acetyl-D-glucosamine:N-acetyl-alpha-D-muramyl(oyl-L-Ala-gamma-D-Glu-L-Lys-D-Ala-D-Ala)-diphosphoundecaprenol 4-beta-N-acetylglucosaminlytransferase | UDP-N-acetylglucosamine + MurAc(oyl-L-Ala-D-gamma-Glu-L-Lys-D-Ala-D-Ala)-diphospho- undecaprenol ⇌ UDP + Undecaprenyl-diphospho-N-acetylmuramoyl-(N-acetylglucosamine)-L-alanyl-gamma-D-glutamyl-L-lysyl-D-alanyl-D-alanine | cytosol | 2.4.1.227 | 1194971_._3_._peg_._997 | -
Undecaprenyl-diphospho-N-acetylmuramoyl-(N-acetylglucosamine)-L-alanyl-gamma-D-glutamyl-L-lysyl-D-alanyl-D-alanine:ammonia ligase (ADP-forming) | ATP + NH3 + Undecaprenyl-diphospho-N-acetylmuramoyl-(N-acetylglucosamine)-L-alanyl-gamma-D-glutamyl-L-lysyl-D-alanyl-D-alanine → ADP + Phosphate + H+ + Undecaprenyl-diphospho-N-acetylmuramoyl-(N-acetylglucosamine)-L-alanyl-D-isoglutaminyl-L-lysyl-D-alanyl-D-alanine | cytosol | 6.3.5.- | 1194971_._3_._peg_._563 | -

Subsystem: Peptidoglycan biosynthesis